A KEGG organism pathway
Organism: Paenibacillus polymyxa SC2 (Prokaryotes > Bacteria > Bacilli > Paenibacillus) (part 2 of 8)
The steps and any description are KEGG's general ones. This genome's genes are matched to them by orthology.

[Reaction sequence 7]
Step 6: S-Methyl-5-thio-D-ribose 1-phosphate <=> S-Methyl-5-thio-D-ribulose 1-phosphate (R04420, EC 5.3.1.23). Catalysed by methylthioribose-1-phosphate isomerase: iF2B (PPSC2_07965).
Step 7: S-Methyl-5-thio-D-ribulose 1-phosphate <=> 2,3-Diketo-5-methylthiopentyl-1-phosphate. S-Methyl-5-thio-D-ribulose 1-phosphate <=> 2,3-Diketo-5-methylthiopentyl-1-phosphate + H2O (R07392, EC 4.2.1.109). Catalysed by methylthioribulose-1-phosphate dehydratase: ykrY (PPSC2_14335).
Step 8: 2,3-Diketo-5-methylthiopentyl-1-phosphate <=> 2-Hydroxy-3-keto-5-methylthiopentenyl-1-phosphate (R07393, EC 5.3.2.5). Catalysed by 2,3-diketo-5-methylthiopentyl-1-phosphate enolase: ykrW (PPSC2_14325).
Step 9: 2-Hydroxy-3-keto-5-methylthiopentenyl-1-phosphate <=> 1,2-Dihydroxy-5-(methylthio)pent-1-en-3-one. 2-Hydroxy-3-keto-5-methylthiopentenyl-1-phosphate + H2O <=> 1,2-Dihydroxy-5-(methylthio)pent-1-en-3-one + Orthophosphate (R07394, EC 3.1.3.87). Catalysed by 2-hydroxy-3-keto-5-methylthiopentenyl-1-phosphate phosphatase: ykrX (PPSC2_14330).
Step 10: 1,2-Dihydroxy-5-(methylthio)pent-1-en-3-one <=> 4-Methylthio-2-oxobutanoic acid. 1,2-Dihydroxy-5-(methylthio)pent-1-en-3-one + Oxygen <=> 4-Methylthio-2-oxobutanoic acid + Formate (R07364, EC 1.13.11.54). Catalysed by 1,2-dihydroxy-3-keto-5-methylthiopentene dioxygenase: ykrZ (PPSC2_13705).
Step 11: 4-Methylthio-2-oxobutanoic acid => L-Methionine. L-Glutamine + 4-Methylthio-2-oxobutanoic acid <=> 2-Oxoglutaramate + L-Methionine (R12507, EC 2.6.1.117). Catalysed by L-glutamine---4-(methylsulfanyl)-2-oxobutanoate aminotransferase: ykrV1 (PPSC2_14305), ykrV3 (PPSC2_18090).

[Reaction sequence 8]
Step 1: 5-Phospho-alpha-D-ribose 1-diphosphate <=> 1-(5-Phospho-D-ribosyl)-ATP. 1-(5-Phospho-D-ribosyl)-ATP + Diphosphate <=> ATP + 5-Phospho-alpha-D-ribose 1-diphosphate (R01071, EC 2.4.2.17). Catalysed by ATP phosphoribosyltransferase: hisG (PPSC2_00850); ATP phosphoribosyltransferase regulatory subunit: hisZ (PPSC2_00845).
Step 2: 1-(5-Phospho-D-ribosyl)-ATP <=> Phosphoribosyl-AMP. 1-(5-Phospho-D-ribosyl)-ATP + H2O <=> Phosphoribosyl-AMP + Diphosphate (R04035, EC 3.6.1.31). Catalysed by phosphoribosyl-AMP cyclohydrolase / phosphoribosyl-ATP pyrophosphohydrolase: hisI (PPSC2_00880).
Step 3: Phosphoribosyl-AMP <=> 5-(5-Phospho-D-ribosylaminoformimino)-1-(5-phosphoribosyl)-imidazole-4-carboxamide. Phosphoribosyl-AMP + H2O <=> 5-(5-Phospho-D-ribosylaminoformimino)-1-(5-phosphoribosyl)-imidazole-4-carboxamide (R04037, EC 3.5.4.19). Catalysed by phosphoribosyl-AMP cyclohydrolase / phosphoribosyl-ATP pyrophosphohydrolase: hisI.
Step 4: 5-(5-Phospho-D-ribosylaminoformimino)-1-(5-phosphoribosyl)-imidazole-4-carboxamide <=> N-(5'-Phospho-D-1'-ribulosylformimino)-5-amino-1-(5''-phospho-D-ribosyl)-4-imidazolecarboxamide (R04640, EC 5.3.1.16). Catalysed by phosphoribosylformimino-5-aminoimidazole carboxamide ribotide isomerase: hisA (PPSC2_00870).
Step 5: N-(5'-Phospho-D-1'-ribulosylformimino)-5-amino-1-(5''-phospho-D-ribosyl)-4-imidazolecarboxamide <=> D-erythro-1-(Imidazol-4-yl)glycerol 3-phosphate. N-(5'-Phospho-D-1'-ribulosylformimino)-5-amino-1-(5''-phospho-D-ribosyl)-4-imidazolecarboxamide + L-Glutamine <=> D-erythro-1-(Imidazol-4-yl)glycerol 3-phosphate + 1-(5'-Phosphoribosyl)-5-amino-4-imidazolecarboxamide + L-Glutamate (R04558, EC 4.3.2.10). Catalysed by imidazole glycerol-phosphate synthase subunit HisF: hisF (PPSC2_00875); imidazole glycerol-phosphate synthase subunit HisH: hisH (PPSC2_00865).
Step 6: D-erythro-1-(Imidazol-4-yl)glycerol 3-phosphate <=> 3-(Imidazol-4-yl)-2-oxopropyl phosphate. D-erythro-1-(Imidazol-4-yl)glycerol 3-phosphate <=> 3-(Imidazol-4-yl)-2-oxopropyl phosphate + H2O (R03457, EC 4.2.1.19). Catalysed by imidazoleglycerol-phosphate dehydratase: hisB (PPSC2_00860).
Step 7: 3-(Imidazol-4-yl)-2-oxopropyl phosphate <=> L-Histidinol phosphate. L-Histidinol phosphate + 2-Oxoglutarate <=> 3-(Imidazol-4-yl)-2-oxopropyl phosphate + L-Glutamate (R03243, EC 2.6.1.9). Catalysed by histidinol-phosphate aminotransferase: hisC (PPSC2_14545).
Step 8: L-Histidinol phosphate <=> L-Histidinol. L-Histidinol phosphate + H2O <=> L-Histidinol + Orthophosphate (R03013, EC 3.1.3.15). Catalysed by histidinol-phosphatase (PHP family): hisJ1 (PPSC2_00885), hisJ3 (PPSC2_20275).
Step 9: L-Histidinol <=> L-Histidinal. L-Histidinol + NAD+ <=> L-Histidinal + NADH + H+ (R03012, EC 1.1.1.23). Catalysed by histidinol dehydrogenase: hisD (PPSC2_00855).
Step 10: L-Histidinal <=> L-Histidine. L-Histidinal + H2O + NAD+ <=> L-Histidine + NADH + H+ (R01163, EC 1.1.1.23). Catalysed by histidinol dehydrogenase: hisD.

[Reaction sequence 9]
Step 1: alpha-D-Glucose <=> alpha-D-Glucose 6-phosphate. ATP + alpha-D-Glucose <=> ADP + alpha-D-Glucose 6-phosphate (R01786, EC 2.7.1.2). Catalysed by glucokinase: glcK1 (PPSC2_00900), glcK3 (PPSC2_01935).
Step 2: alpha-D-Glucose 6-phosphate <=> D-Fructose 6-phosphate. Reaction R13199 (pgi), as in step 9 of reaction sequence 5.
Step 3: D-Fructose 6-phosphate <=> D-Fructose 1,6-bisphosphate. ATP + D-Fructose 6-phosphate <=> ADP + D-Fructose 1,6-bisphosphate (R00756, EC 2.7.1.11). Catalysed by 6-phosphofructokinase 1: pfk (PPSC2_08950).
Step 4: D-Fructose 1,6-bisphosphate <=> Glycerone phosphate + D-Glyceraldehyde 3-phosphate (R01068, EC 4.1.2.13). Catalysed by fructose-bisphosphate aldolase, class II: fbaA (PPSC2_00695).
Step 5: Glycerone phosphate <=> D-Glyceraldehyde 3-phosphate. D-Glyceraldehyde 3-phosphate <=> Glycerone phosphate (R01015, EC 5.3.1.1). Catalysed by triosephosphate isomerase (TIM): tpi (PPSC2_00960).
Step 6: D-Glyceraldehyde 3-phosphate <=> 3-Phospho-D-glyceroyl phosphate. D-Glyceraldehyde 3-phosphate + Orthophosphate + NAD+ <=> 3-Phospho-D-glyceroyl phosphate + NADH + H+ (R01061, EC 1.2.1.12). Catalysed by glyceraldehyde 3-phosphate dehydrogenase (phosphorylating): gap (PPSC2_00950).
Step 7: 3-Phospho-D-glyceroyl phosphate <=> 3-Phospho-D-glycerate. ATP + 3-Phospho-D-glycerate <=> ADP + 3-Phospho-D-glyceroyl phosphate (R01512, EC 2.7.2.3). Catalysed by phosphoglycerate kinase: pgk (PPSC2_00955).
Step 8: 3-Phospho-D-glycerate <=> 2-Phospho-D-glycerate. 2-Phospho-D-glycerate <=> 3-Phospho-D-glycerate (R01518, EC 5.4.2.11, 5.4.2.12). Catalysed by 2,3-bisphosphoglycerate-dependent phosphoglycerate mutase: gpmA1 (PPSC2_00570), gpmA3 (PPSC2_24275), pgm3 (PPSC2_25135); 2,3-bisphosphoglycerate-independent phosphoglycerate mutase: pgm1 (PPSC2_00965).
Step 9: 2-Phospho-D-glycerate <=> Phosphoenolpyruvate. 2-Phospho-D-glycerate <=> Phosphoenolpyruvate + H2O (R00658, EC 4.2.1.11). Catalysed by enolase 1/2/3: eno (PPSC2_00970).
Step 10: Phosphoenolpyruvate <=> Pyruvate. ATP + Pyruvate <=> ADP + Phosphoenolpyruvate (R00200, EC 2.7.1.40). Catalysed by pyruvate kinase: pykA1 (PPSC2_01670), pykA3 (PPSC2_08250).

[Reaction sequence 10]
Step 1: L-Aspartate <=> 4-Phospho-L-aspartate. ATP + L-Aspartate <=> ADP + 4-Phospho-L-aspartate (R00480, EC 2.7.2.4). Catalysed by aspartate kinase: dapG (PPSC2_10165), lysC (PPSC2_15155).
Step 2: 4-Phospho-L-aspartate <=> L-Aspartate 4-semialdehyde. L-Aspartate 4-semialdehyde + Orthophosphate + NADP+ <=> 4-Phospho-L-aspartate + NADPH + H+ (R02291, EC 1.2.1.11). Catalysed by aspartate-semialdehyde dehydrogenase: asd (PPSC2_10160).
Step 3: L-Aspartate 4-semialdehyde <=> (2S,4S)-4-Hydroxy-2,3,4,5-tetrahydrodipicolinate. L-Aspartate 4-semialdehyde + Pyruvate <=> (2S,4S)-4-Hydroxy-2,3,4,5-tetrahydrodipicolinate + H2O (R10147, EC 4.3.3.7). Catalysed by 4-hydroxy-tetrahydrodipicolinate synthase: dapA3 (PPSC2_10170), dapA5 (PPSC2_12195), dapA7 (PPSC2_12550).
Step 4: (2S,4S)-4-Hydroxy-2,3,4,5-tetrahydrodipicolinate <=> 2,3,4,5-Tetrahydrodipicolinate. 2,3,4,5-Tetrahydrodipicolinate + NAD+ + H2O <=> (2S,4S)-4-Hydroxy-2,3,4,5-tetrahydrodipicolinate + NADH + H+ (R04198, EC 1.17.1.8). Catalysed by 4-hydroxy-tetrahydrodipicolinate reductase: dapB3 (PPSC2_14470). Alternatively: 2,3,4,5-Tetrahydrodipicolinate + NADP+ + H2O <=> (2S,4S)-4-Hydroxy-2,3,4,5-tetrahydrodipicolinate + NADPH + H+ (R04199, EC 1.17.1.8). Catalysed by 4-hydroxy-tetrahydrodipicolinate reductase: dapB3.
Step 5: 2,3,4,5-Tetrahydrodipicolinate <=> N-Acetyl-L-2-amino-6-oxopimelate. 2,3,4,5-Tetrahydrodipicolinate + Acetyl-CoA + H2O <=> N-Acetyl-L-2-amino-6-oxopimelate + CoA (R04364, EC 2.3.1.89). Catalysed by tetrahydrodipicolinate N-acetyltransferase: glmU (PPSC2_17475).
Step 6: N-Acetyl-L-2-amino-6-oxopimelate <=> N6-Acetyl-LL-2,6-diaminoheptanedioate. N6-Acetyl-LL-2,6-diaminoheptanedioate + 2-Oxoglutarate <=> N-Acetyl-L-2-amino-6-oxopimelate + L-Glutamate (R04467, EC 2.6.1.-). Catalysed by aminotransferase: patA (PPSC2_17445).
Step 7: N6-Acetyl-LL-2,6-diaminoheptanedioate <=> LL-2,6-Diaminoheptanedioate. N6-Acetyl-LL-2,6-diaminoheptanedioate + H2O <=> Acetate + LL-2,6-Diaminoheptanedioate (R02733, EC 3.5.1.47). Catalysed by N-acetyldiaminopimelate deacetylase: adpd (PPSC2_17470).
Step 8: LL-2,6-Diaminoheptanedioate <=> meso-2,6-Diaminoheptanedioate (R02735, EC 5.1.1.7). Catalysed by diaminopimelate epimerase: dapF (PPSC2_15485).
Step 9: meso-2,6-Diaminoheptanedioate <=> L-Lysine. meso-2,6-Diaminoheptanedioate <=> L-Lysine + CO2 (R00451, EC 4.1.1.20). Catalysed by diaminopimelate decarboxylase: lysA1 (PPSC2_14865), lysA3 (PPSC2_19905).

[Reaction sequence 11 (genes listed for only part of it)]
Step 1: L-Aspartate <=> 4-Phospho-L-aspartate. Reaction R00480 (dapG, lysC), as in step 1 of reaction sequence 10.
Step 2: 4-Phospho-L-aspartate <=> L-Aspartate 4-semialdehyde. Reaction R02291 (asd), as in step 2 of reaction sequence 10.
Step 3: L-Aspartate 4-semialdehyde <=> L-Homoserine. L-Homoserine + NAD+ <=> L-Aspartate 4-semialdehyde + NADH + H+ (R01773, EC 1.1.1.3). Catalysed by homoserine dehydrogenase: hom (PPSC2_19330). Alternatively: L-Homoserine + NADP+ <=> L-Aspartate 4-semialdehyde + NADPH + H+ (R01775, EC 1.1.1.3). Catalysed by homoserine dehydrogenase: hom.
Step 4: L-Homoserine <=> O-Succinyl-L-homoserine. Succinyl-CoA + L-Homoserine <=> CoA + O-Succinyl-L-homoserine (R01777, EC 2.3.1.46). Catalysed by homoserine O-succinyltransferase/O-acetyltransferase: metA (PPSC2_07240).
Step 5: O-Succinyl-L-homoserine <=> L-Cystathionine. O-Succinyl-L-homoserine + L-Cysteine <=> L-Cystathionine + Succinate (R03260, EC 2.5.1.48). Catalysed by cystathionine gamma-synthase: metC1 (PPSC2_07245).
Step 6: From the product of step 3: L-Homoserine <=> O-Phospho-L-homoserine. ATP + L-Homoserine <=> ADP + O-Phospho-L-homoserine (R01771, EC 2.7.1.39). Catalysed by homoserine kinase: thrB (PPSC2_19325); homoserine kinase type II: hsk (PPSC2_04575).
Step 7: O-Phospho-L-homoserine <=> L-Cystathionine. Reaction R13363. No gene is listed for this step.
Step 8: L-Cystathionine <=> L-Homocysteine. L-Cystathionine + H2O <=> L-Homocysteine + Ammonia + Pyruvate (R01286, EC 4.4.1.13). Catalysed by cysteine-S-conjugate beta-lyase: metC3 (PPSC2_07250).
Step 9: L-Homocysteine <=> L-Methionine. 5-Methyltetrahydrofolate + L-Homocysteine <=> Tetrahydrofolate + L-Methionine (R00946, EC 2.1.1.13). Catalysed by 5-methyltetrahydrofolate--homocysteine methyltransferase: metH (PPSC2_13700); methionine synthase / methylenetetrahydrofolate reductase (NADH): yitJ (PPSC2_15475). Alternatively: 5-Methyltetrahydropteroyltri-L-glutamate + L-Homocysteine <=> Tetrahydropteroyltri-L-glutamate + L-Methionine (R04405, EC 2.1.1.14). Catalysed by 5-methyltetrahydropteroyltriglutamate--homocysteine methyltransferase: metE (PPSC2_23835).

[Reaction sequence 12]
Step 1: L-Glutamate <=> L-Glutamyl-tRNA(Glu). tRNA(Glu) + L-Glutamate + ATP <=> L-Glutamyl-tRNA(Glu) + Diphosphate + AMP (R05578, EC 6.1.1.17, 6.1.1.24). Catalysed by glutamyl-tRNA synthetase: gltX1 (PPSC2_10565); nondiscriminating glutamyl-tRNA synthetase: gltX3 (PPSC2_22545).
Step 2: L-Glutamyl-tRNA(Glu) <=> (S)-4-Amino-5-oxopentanoate. L-Glutamyl-tRNA(Glu) + NADPH + H+ <=> (S)-4-Amino-5-oxopentanoate + tRNA(Glu) + NADP+ (R04109, EC 1.2.1.70). Catalysed by glutamyl-tRNA reductase: hemA (PPSC2_19480).
Step 3: (S)-4-Amino-5-oxopentanoate <=> 5-Aminolevulinate. 5-Aminolevulinate <=> (S)-4-Amino-5-oxopentanoate (R02272, EC 5.4.3.8). Catalysed by glutamate-1-semialdehyde 2,1-aminomutase: gsaB (PPSC2_04075), hemL (PPSC2_19450).
Step 4: 5-Aminolevulinate <=> Porphobilinogen. 2 5-Aminolevulinate <=> Porphobilinogen + 2 H2O (R00036, EC 4.2.1.24). Catalysed by porphobilinogen synthase: hemB (PPSC2_19455).
Step 5: Porphobilinogen <=> Hydroxymethylbilane. 4 Porphobilinogen + H2O <=> Hydroxymethylbilane + 4 Ammonia (R00084, EC 2.5.1.61). Catalysed by hydroxymethylbilane synthase: hemC (PPSC2_19465).
Step 6: Hydroxymethylbilane <=> Uroporphyrinogen III. Hydroxymethylbilane <=> Uroporphyrinogen III + H2O (R03165, EC 4.2.1.75). Catalysed by uroporphyrinogen-III synthase: hemD (PPSC2_23710); uroporphyrinogen III methyltransferase / synthase: hemX (PPSC2_19460).
Step 7: Uroporphyrinogen III <=> Coproporphyrinogen III. Uroporphyrinogen III <=> Coproporphyrinogen III + 4 CO2 (R03197, EC 4.1.1.37). Catalysed by uroporphyrinogen decarboxylase: hemE (PPSC2_08865).
Step 8: Coproporphyrinogen III <=> Protoporphyrinogen IX. Coproporphyrinogen III + 2 S-Adenosyl-L-methionine <=> Protoporphyrinogen IX + 2 CO2 + 2 L-Methionine + 2 5'-Deoxyadenosine (R06895, EC 1.3.98.3). Catalysed by oxygen-independent coproporphyrinogen III oxidase: hemN1 (PPSC2_14055).
Step 9: Protoporphyrinogen IX <=> Protoporphyrin. Protoporphyrinogen IX + 3 Oxygen <=> Protoporphyrin + 3 Hydrogen peroxide (R03222, EC 1.3.3.4). Catalysed by protoporphyrinogen/coproporphyrinogen III oxidase: hemY1 (PPSC2_08875), hemY3 (PPSC2_18030).
Step 10: Protoporphyrin <=> Heme. Protoporphyrin + Fe2+ <=> Heme + 2 H+ (R00310, EC 4.98.1.1). Catalysed by protoporphyrin/coproporphyrin ferrochelatase: hemH (PPSC2_08870).

[Reaction sequence 13]
Step 1: Cob(II)yrinate a,c diamide <=> Adenosyl cobyrinate a,c diamide. 2 ATP + 2 Cob(II)yrinate a,c diamide + [Reduced NADPH---hemoprotein reductase] <=> 2 Triphosphate + 2 Adenosyl cobyrinate a,c diamide + [Oxidized NADPH---hemoprotein reductase] (R12184, EC 2.5.1.17). Catalysed by cob(I)alamin adenosyltransferase: MMAB (PPSC2_07205).
Step 2: Adenosyl cobyrinate a,c diamide <=> Adenosyl cobyrinate hexaamide. Adenosyl cobyrinate a,c diamide + 4 L-Glutamine + 4 ATP + 4 H2O <=> Adenosyl cobyrinate hexaamide + 4 L-Glutamate + 4 Orthophosphate + 4 ADP (R05225, EC 6.3.5.10). Catalysed by adenosylcobyric acid synthase: cbiP (PPSC2_06665).
Step 3: Adenosyl cobyrinate hexaamide <=> Adenosyl cobinamide. ATP + Adenosyl cobyrinate hexaamide + (R)-1-Aminopropan-2-ol <=> ADP + Orthophosphate + Adenosyl cobinamide (R07302, EC 6.3.1.10). Catalysed by adenosylcobinamide-phosphate synthase: cbiB (PPSC2_06625).
Step 4: Adenosyl cobinamide <=> Adenosyl cobinamide phosphate. Adenosyl cobinamide + ATP <=> Adenosyl cobinamide phosphate + ADP (R05221, EC 2.7.1.156). Catalysed by adenosylcobinamide kinase / adenosylcobinamide-phosphate guanylyltransferase: cobU (PPSC2_06655). Alternatively: Adenosyl cobinamide + GTP <=> Adenosyl cobinamide phosphate + GDP (R06558, EC 2.7.1.156). Catalysed by adenosylcobinamide kinase / adenosylcobinamide-phosphate guanylyltransferase: cobU.
Alternative to steps 3-4: Adenosyl cobyrinate hexaamide <=> Adenosyl cobinamide phosphate. Adenosyl cobyrinate hexaamide + D-1-Aminopropan-2-ol O-phosphate + ATP <=> Adenosyl cobinamide phosphate + ADP + Orthophosphate (R06529, EC 6.3.1.10). Catalysed by adenosylcobinamide-phosphate synthase: cbiB.
Step 5: Adenosyl cobinamide phosphate <=> Adenosine-GDP-cobinamide. Adenosyl cobinamide phosphate + GTP <=> Adenosine-GDP-cobinamide + Diphosphate (R05222, EC 2.7.7.62). Catalysed by adenosylcobinamide kinase / adenosylcobinamide-phosphate guanylyltransferase: cobU.
Step 6: New starting compound: Dimethylbenzimidazole <=> N1-(5-Phospho-alpha-D-ribosyl)-5,6-dimethylbenzimidazole. Nicotinate D-ribonucleotide + Dimethylbenzimidazole <=> Nicotinate + N1-(5-Phospho-alpha-D-ribosyl)-5,6-dimethylbenzimidazole + H+ (R04148, EC 2.4.2.21). Catalysed by nicotinate-nucleotide--dimethylbenzimidazole phosphoribosyltransferase: cobT (PPSC2_06650).
Step 7: N1-(5-Phospho-alpha-D-ribosyl)-5,6-dimethylbenzimidazole <=> alpha-Ribazole. N1-(5-Phospho-alpha-D-ribosyl)-5,6-dimethylbenzimidazole + H2O <=> alpha-Ribazole + Orthophosphate (R04594, EC 3.1.3.73). Catalysed by alpha-ribazole phosphatase: cobC (PPSC2_06630).
Step 8: Adenosine-GDP-cobinamide + alpha-Ribazole <=> Cobamide coenzyme. Cobamide coenzyme + GMP <=> Adenosine-GDP-cobinamide + alpha-Ribazole (R05223, EC 2.7.8.26). Catalysed by adenosylcobinamide-GDP ribazoletransferase: cobS (PPSC2_06660).

[Reaction sequence 14]
Step 1: D-Glyceraldehyde 3-phosphate + Pyruvate <=> 1-Deoxy-D-xylulose 5-phosphate. Pyruvate + D-Glyceraldehyde 3-phosphate <=> 1-Deoxy-D-xylulose 5-phosphate + CO2 (R05636, EC 2.2.1.7). Catalysed by 1-deoxy-D-xylulose-5-phosphate synthase: dxs (PPSC2_15060).
Step 2: 1-Deoxy-D-xylulose 5-phosphate <=> 2-C-Methyl-D-erythritol 4-phosphate. 2-C-Methyl-D-erythritol 4-phosphate + NADP+ <=> 1-Deoxy-D-xylulose 5-phosphate + NADPH + H+ (R05688, EC 1.1.1.267). Catalysed by 1-deoxy-D-xylulose-5-phosphate reductoisomerase: dxr (PPSC2_10060).
Step 3: 2-C-Methyl-D-erythritol 4-phosphate <=> 4-(Cytidine 5'-diphospho)-2-C-methyl-D-erythritol. 2-C-Methyl-D-erythritol 4-phosphate + CTP <=> 4-(Cytidine 5'-diphospho)-2-C-methyl-D-erythritol + Diphosphate (R05633, EC 2.7.7.60). Catalysed by 2-C-methyl-D-erythritol 4-phosphate cytidylyltransferase: ispD (PPSC2_22555).
Step 4: 4-(Cytidine 5'-diphospho)-2-C-methyl-D-erythritol <=> 2-Phospho-4-(cytidine 5'-diphospho)-2-C-methyl-D-erythritol. 4-(Cytidine 5'-diphospho)-2-C-methyl-D-erythritol + ATP <=> 2-Phospho-4-(cytidine 5'-diphospho)-2-C-methyl-D-erythritol + ADP (R05634, EC 2.7.1.148). Catalysed by 4-diphosphocytidyl-2-C-methyl-D-erythritol kinase: ispE (PPSC2_00170).
Step 5: 2-Phospho-4-(cytidine 5'-diphospho)-2-C-methyl-D-erythritol <=> 2-C-Methyl-D-erythritol 2,4-cyclodiphosphate. 2-Phospho-4-(cytidine 5'-diphospho)-2-C-methyl-D-erythritol <=> 2-C-Methyl-D-erythritol 2,4-cyclodiphosphate + CMP (R05637, EC 4.6.1.12). Catalysed by 2-C-methyl-D-erythritol 2,4-cyclodiphosphate synthase: ispF (PPSC2_22550).
Step 6: 2-C-Methyl-D-erythritol 2,4-cyclodiphosphate <=> 1-Hydroxy-2-methyl-2-butenyl 4-diphosphate. 2-C-Methyl-D-erythritol 2,4-cyclodiphosphate + 2 Reduced ferredoxin <=> 1-Hydroxy-2-methyl-2-butenyl 4-diphosphate + H2O + 2 Oxidized ferredoxin (R08689, EC 1.17.7.1). Catalysed by (E)-4-hydroxy-3-methylbut-2-enyl-diphosphate synthase: gcpE (PPSC2_19510). Alternatively: 1-Hydroxy-2-methyl-2-butenyl 4-diphosphate + H2O + Oxidized flavodoxin <=> 2-C-Methyl-D-erythritol 2,4-cyclodiphosphate + Reduced flavodoxin (R10859, EC 1.17.7.3). Catalysed by (E)-4-hydroxy-3-methylbut-2-enyl-diphosphate synthase: gcpE.
Step 7: 1-Hydroxy-2-methyl-2-butenyl 4-diphosphate <=> Isopentenyl diphosphate. 1-Hydroxy-2-methyl-2-butenyl 4-diphosphate + 2 Reduced ferredoxin + 2 H+ <=> Isopentenyl diphosphate + 2 Oxidized ferredoxin + H2O (R05884, EC 1.17.7.4). Catalysed by 4-hydroxy-3-methylbut-2-en-1-yl diphosphate reductase: lytB (PPSC2_07315).
Step 8: Isopentenyl diphosphate <=> Dimethylallyl diphosphate (R01123, EC 5.3.3.2). Catalysed by isopentenyl-diphosphate Delta-isomerase: PPSC2_23370.

[Reaction sequence 15]
Step 1: L-Glutamyl-tRNA(Glu) <=> (S)-4-Amino-5-oxopentanoate. Reaction R04109 (hemA), as in step 2 of reaction sequence 12.
Step 2: (S)-4-Amino-5-oxopentanoate <=> 5-Aminolevulinate. Reaction R02272 (gsaB, hemL), as in step 3 of reaction sequence 12.
Step 3: 5-Aminolevulinate <=> Porphobilinogen. Reaction R00036 (hemB), as in step 4 of reaction sequence 12.
Step 4: Porphobilinogen <=> Hydroxymethylbilane. Reaction R00084 (hemC), as in step 5 of reaction sequence 12.
Step 5: Hydroxymethylbilane <=> Uroporphyrinogen III. Reaction R03165 (hemD, hemX), as in step 6 of reaction sequence 12.
Step 6: Uroporphyrinogen III <=> Coproporphyrinogen III. Reaction R03197 (hemE), as in step 7 of reaction sequence 12.
Step 7: Coproporphyrinogen III <=> Coproporphyrin III. Coproporphyrinogen III + 3 Oxygen <=> Coproporphyrin III + 3 Hydrogen peroxide (R04178, EC 1.3.3.15). Catalysed by protoporphyrinogen/coproporphyrinogen III oxidase: hemY1, hemY3.
Step 8: Coproporphyrin III <=> Fe-coproporphyrin III. Fe-coproporphyrin III + 2 H+ <=> Coproporphyrin III + Fe2+ (R11329, EC 4.99.1.9). Catalysed by protoporphyrin/coproporphyrin ferrochelatase: hemH.
Step 9: Fe-coproporphyrin III <=> Heme. Fe-coproporphyrin III + 2 Hydrogen peroxide <=> Heme + 2 CO2 + 4 H2O (R11522, EC 1.3.98.5). Catalysed by hydrogen peroxide-dependent heme synthase: ywfI (PPSC2_20370).

[Reaction sequence 16]
Step 1: ADP <=> dADP. dADP + Thioredoxin disulfide + H2O <=> Thioredoxin + ADP (R02017, EC 1.17.4.1). Catalysed by ribonucleoside-diphosphate reductase alpha chain: nrdA (PPSC2_02705), nrdE (PPSC2_09305), PPSC2_27650; ribonucleoside-diphosphate reductase beta chain: nrdB (PPSC2_02700), nrdF (PPSC2_09300), PPSC2_27655.
Step 2: dADP <=> dATP. ATP + dADP <=> ADP + dATP (R01137, EC 2.7.4.6). Catalysed by nucleoside-diphosphate kinase: ndk (PPSC2_14600).
Step 3: New starting compound: GDP <=> dGDP. dGDP + Thioredoxin disulfide + H2O <=> GDP + Thioredoxin (R02019, EC 1.17.4.1). Catalysed by ribonucleoside-diphosphate reductase alpha chain: nrdA, nrdE, PPSC2_27650; ribonucleoside-diphosphate reductase beta chain: nrdB, nrdF, PPSC2_27655.
Step 4: dGDP <=> dGTP. ATP + dGDP <=> ADP + dGTP (R01857, EC 2.7.4.6). Catalysed by nucleoside-diphosphate kinase: ndk.
Step 5: New starting compound: CDP <=> dCDP. dCDP + Thioredoxin disulfide + H2O <=> Thioredoxin + CDP (R02024, EC 1.17.4.1). Catalysed by ribonucleoside-diphosphate reductase alpha chain: nrdA, nrdE, PPSC2_27650; ribonucleoside-diphosphate reductase beta chain: nrdB, nrdF, PPSC2_27655.
Step 6: dCDP <=> dCTP. ATP + dCDP <=> ADP + dCTP (R02326, EC 2.7.4.6). Catalysed by nucleoside-diphosphate kinase: ndk.
Step 7: New starting compound: UDP <=> dUDP. dUDP + Thioredoxin disulfide + H2O <=> Thioredoxin + UDP (R02018, EC 1.17.4.1). Catalysed by ribonucleoside-diphosphate reductase alpha chain: nrdA, nrdE, PPSC2_27650; ribonucleoside-diphosphate reductase beta chain: nrdB, nrdF, PPSC2_27655.
Step 8: dUDP <=> dUTP. ATP + dUDP <=> ADP + dUTP (R02331, EC 2.7.4.6). Catalysed by nucleoside-diphosphate kinase: ndk.

[Reaction sequence 17]
Step 1: GTP <=> Formamidopyrimidine nucleoside triphosphate. Reaction R00428 (mtrA), as in step 1 of reaction sequence 3.
Step 2: Formamidopyrimidine nucleoside triphosphate <=> 2,5-Diaminopyrimidine nucleoside triphosphate. Reaction R05046 (mtrA), as in step 2 of reaction sequence 3.
Step 3: 2,5-Diaminopyrimidine nucleoside triphosphate <=> 2,5-Diamino-6-(5'-triphosphoryl-3',4'-trihydroxy-2'-oxopentyl)-amino-4-oxopyrimidine. Reaction R05048 (mtrA), as in step 3 of reaction sequence 3.
Step 4: 2,5-Diamino-6-(5'-triphosphoryl-3',4'-trihydroxy-2'-oxopentyl)-amino-4-oxopyrimidine <=> 7,8-Dihydroneopterin 3'-triphosphate. Reaction R04639 (mtrA), as in step 4 of reaction sequence 3.
Step 5: 7,8-Dihydroneopterin 3'-triphosphate <=> 6-Carboxy-5,6,7,8-tetrahydropterin. 7,8-Dihydroneopterin 3'-triphosphate + H2O <=> 6-Carboxy-5,6,7,8-tetrahydropterin + Acetaldehyde + Triphosphate (R09959, EC 4.1.2.50). Catalysed by 6-pyruvoyltetrahydropterin/6-carboxytetrahydropterin synthase: ygcM (PPSC2_01040), ygcM (PPSC2_05570).
Step 6: 6-Carboxy-5,6,7,8-tetrahydropterin <=> 7-Carboxy-7-carbaguanine. 6-Carboxy-5,6,7,8-tetrahydropterin <=> 7-Carboxy-7-carbaguanine + Ammonia (R10002, EC 4.3.99.3). Catalysed by 7-carboxy-7-deazaguanine synthase: queE1 (PPSC2_01035), queE3 (PPSC2_05565).
Step 7: 7-Carboxy-7-carbaguanine <=> 7-Cyano-7-carbaguanine. 2 ATP + Ammonia + 7-Carboxy-7-carbaguanine <=> 2 AMP + 2 Diphosphate + 7-Cyano-7-carbaguanine (R09978, EC 6.3.4.20). Catalysed by 7-cyano-7-deazaguanine synthase: queC (PPSC2_01045), thiI1 (PPSC2_05575).
Step 8: 7-Cyano-7-carbaguanine <=> 7-Aminomethyl-7-carbaguanine. 7-Aminomethyl-7-carbaguanine + 2 NADP+ <=> 7-Cyano-7-carbaguanine + 2 NADPH + 2 H+ (R07605, EC 1.7.1.13). Catalysed by 7-cyano-7-deazaguanine reductase: folE (PPSC2_05560).

[Reaction sequence 18]
Step 1: Phosphoenolpyruvate + D-Erythrose 4-phosphate <=> 2-Dehydro-3-deoxy-D-arabino-heptonate 7-phosphate. Phosphoenolpyruvate + D-Erythrose 4-phosphate + H2O <=> 2-Dehydro-3-deoxy-D-arabino-heptonate 7-phosphate + Orthophosphate (R01826, EC 2.5.1.54). Catalysed by 3-deoxy-7-phosphoheptulonate synthase: ccmA1 (PPSC2_07320); 3-deoxy-7-phosphoheptulonate synthase / chorismate mutase: aroA1 (PPSC2_05365).
Step 2: 2-Dehydro-3-deoxy-D-arabino-heptonate 7-phosphate <=> 3-Dehydroquinate. 2-Dehydro-3-deoxy-D-arabino-heptonate 7-phosphate <=> 3-Dehydroquinate + Orthophosphate (R03083, EC 4.2.3.4). Catalysed by 3-dehydroquinate synthase: aroB (PPSC2_14585).
Step 3: 3-Dehydroquinate <=> 3-Dehydroshikimate. 3-Dehydroquinate <=> 3-Dehydroshikimate + H2O (R03084, EC 4.2.1.10). Catalysed by 3-dehydroquinate dehydratase I: aroD (PPSC2_04655).
Step 4: 3-Dehydroshikimate <=> Shikimate. Shikimate + NADP+ <=> 3-Dehydroshikimate + NADPH + H+ (R02413, EC 1.1.1.25). Catalysed by shikimate dehydrogenase: aroE (PPSC2_17140).
Step 5: Shikimate <=> Shikimate 3-phosphate. ATP + Shikimate <=> ADP + Shikimate 3-phosphate (R02412, EC 2.7.1.71). Catalysed by shikimate kinase: aroK (PPSC2_04660).
Step 6: Shikimate 3-phosphate <=> 5-O-(1-Carboxyvinyl)-3-phosphoshikimate. Phosphoenolpyruvate + Shikimate 3-phosphate <=> Orthophosphate + 5-O-(1-Carboxyvinyl)-3-phosphoshikimate (R03460, EC 2.5.1.19). Catalysed by 3-phosphoshikimate 1-carboxyvinyltransferase: aroA3 (PPSC2_15655).
Step 7: 5-O-(1-Carboxyvinyl)-3-phosphoshikimate <=> Chorismate. 5-O-(1-Carboxyvinyl)-3-phosphoshikimate <=> Chorismate + Orthophosphate (R01714, EC 4.2.3.5). Catalysed by chorismate synthase: aroF (PPSC2_14590).

[Reaction sequence 19]
Step 1: D-Fructose 6-phosphate <=> D-Glucosamine 6-phosphate. L-Glutamine + D-Fructose 6-phosphate <=> L-Glutamate + D-Glucosamine 6-phosphate (R00768, EC 2.6.1.16). Catalysed by glutamine---fructose-6-phosphate transaminase (isomerizing): glmS (PPSC2_22115).
Step 2: D-Glucosamine 6-phosphate <=> alpha-D-Glucosamine 1-phosphate. alpha-D-Glucosamine 1-phosphate <=> D-Glucosamine 6-phosphate (R02060, EC 5.4.2.10). Catalysed by phosphoglucosamine mutase: glmM (PPSC2_22120).
Step 3: alpha-D-Glucosamine 1-phosphate <=> N-Acetyl-alpha-D-glucosamine 1-phosphate. Acetyl-CoA + alpha-D-Glucosamine 1-phosphate <=> CoA + N-Acetyl-alpha-D-glucosamine 1-phosphate (R05332, EC 2.3.1.157). Catalysed by bifunctional UDP-N-acetylglucosamine pyrophosphorylase / glucosamine-1-phosphate N-acetyltransferase: gcaD (PPSC2_00185).
Step 4: N-Acetyl-alpha-D-glucosamine 1-phosphate <=> UDP-N-acetyl-alpha-D-glucosamine. UTP + N-Acetyl-alpha-D-glucosamine 1-phosphate <=> Diphosphate + UDP-N-acetyl-alpha-D-glucosamine (R00416, EC 2.7.7.23). Catalysed by bifunctional UDP-N-acetylglucosamine pyrophosphorylase / glucosamine-1-phosphate N-acetyltransferase: gcaD.
Step 5: UDP-N-acetyl-alpha-D-glucosamine <=> UDP-N-acetyl-3-(1-carboxyvinyl)-D-glucosamine. Phosphoenolpyruvate + UDP-N-acetyl-alpha-D-glucosamine <=> UDP-N-acetyl-3-(1-carboxyvinyl)-D-glucosamine + Orthophosphate (R00660, EC 2.5.1.7). Catalysed by UDP-N-acetylglucosamine 1-carboxyvinyltransferase: murZ (PPSC2_00700), murA3 (PPSC2_16595).

This pathway is Metabolic pathways - Paenibacillus polymyxa SC2.
KEGG pathway ppm01100
